One subsystem of KBase model GCF_000981525.1, a genome-scale metabolic model of Pseudolactococcus piscium MKFS47: 11 reactions and 8 genes.
The model file names no subsystems; reactions are grouped by the subsystem or pathway that their identifiers have in BiGG, VMH, KEGG or MetaCyc, so a group may be only a fragment of its pathway.

- CoA + apo-ACP ⇌ Adenosine 3-5-bisphosphate + ACP in the cytosol. CoA:apo-[acyl-carrier-protein] pantetheinephosphotransferase (EC 2.7.8.-, 2.7.8.7), encoded by LACPI_RS04690.
- ATP + PAN ⇌ ADP + H+ + 4-phosphopantothenate in the cytosol. ATP:pantothenate 4'-phosphotransferase (EC 2.7.1.33), encoded by LACPI_RS05590.
- CTP + L-Cysteine + 4-phosphopantothenate → PPi + CMP + 2 H+ + (R)-4'-Phosphopantothenoyl-L-cysteine in the cytosol. (R)-4'-Phosphopantothenate:L-cysteine ligase (EC 6.3.2.5), encoded by LACPI_RS02945.
- H+ + (R)-4'-Phosphopantothenoyl-L-cysteine → CO2 + Phosphopantetheine in the cytosol. N-[(R)-4'-Phosphopantothenoyl]-L-cysteine carboxy-lyase (EC 4.1.1.36), encoded by LACPI_RS02945 and LACPI_RS02940.
- ATP + Phosphopantetheine ⇌ PPi + Dephospho-CoA in the cytosol. ATP:pantetheine-4'-phosphate adenylyltransferase (EC 2.7.7.3), encoded by LACPI_RS11200.
- ATP + Dephospho-CoA → ADP + CoA + H+ in the cytosol. ATP:dephospho-CoA 3'-phosphotransferase (EC 2.7.1.24), encoded by LACPI_RS08830.
- ATP + L-Cysteine + 4-phosphopantothenate → PPi + AMP + 2 H+ + (R)-4'-Phosphopantothenoyl-L-cysteine in the cytosol. (R)-4'-Phosphopantothenate:L-cysteine ligase (EC 6.3.2.5, 6.3.2.51), encoded by LACPI_RS02945.
- NADP + Pantoate ⇌ NADPH + H+ + 2-Dehydropantoate in the cytosol. (R)-Pantoate:NADP+ 2-oxidoreductase (EC 1.1.1.169), encoded by LACPI_RS01465.
- NADPH + H+ + ALCTT ⇌ NADP + 2,3-Dihydroxy-isovalerate in the cytosol. 2,3-Dihydroxy-3-methylbutanoate:NADP+ oxidoreductase (isomerizing) (EC 1.1.1.86), encoded by LACPI_RS01465.
- 2,3-Dihydroxy-isovalerate → H2O + 3-Methyl-2-oxobutanoate in the cytosol. 2,3-Dihydroxy-3-methylbutanoate hydro-lyase (EC 4.2.1.9), encoded by LACPI_RS01445.
- H2O + 3-Methyl-2-oxobutanoate + 5-10-Methylenetetrahydrofolate → Tetrahydrofolate + 2-Dehydropantoate in the cytosol. 5,10-Methylenetetrahydrofolate:3-methyl-2-oxobutanoate hydroxymethyltransferase (EC 2.1.2.11), no gene assigned.

Genes: LACPI_RS02945, LACPI_RS01445, LACPI_RS08830, LACPI_RS11200, LACPI_RS04690, LACPI_RS05590, LACPI_RS01465, LACPI_RS02940

Subsystem: Pantothenate and CoA biosynthesis